Alternate Carbon Metabolism in Achromobacter xylosoxidans
Subsystem of Achromobacter xylosoxidans NJ810_G1325 (cristalzucsd/Achromobacter_xylosoxidans), a genome-scale metabolic model of Achromobacter xylosoxidans. It holds 166 reactions and 146 genes.
The model file names no subsystems; reactions are grouped by the subsystem or pathway that their identifiers have in BiGG, VMH, KEGG or MetaCyc, so a group may be only a fragment of its pathway.

reaction | equation | compartment | EC | gene rule | PMID
PPM: Phosphopentomutase | Alpha-D-Ribose 1-phosphate <-> Alpha-D-Ribose 5-phosphate | cytoplasm | 5.4.2.7, 5.4.2.2 | fig|85698.283.peg.3813 or fig|85698.283.peg.824 | -
R5PP: Ribose 5-phosphate phosphatase | Alpha-D-Ribose 5-phosphate + H2O -> D-Ribose + Phosphate | cytoplasm | - | fig|85698.283.peg.2799 | -
RBK: Ribokinase | D-Ribose + ATP -> Alpha-D-Ribose 5-phosphate + H+ + ADP | cytoplasm | 2.7.1.15 | fig|85698.283.peg.5128 | -
A5PISO: Arabinose-5-phosphate isomerase | D-Ribulose 5-phosphate <-> D-Arabinose 5-phosphate | cytoplasm | 5.3.1.13 | fig|85698.283.peg.345 | -
ALDD2y: Aldehyde dehydrogenase (acetaldehyde, NADP) | NADP+ + H2O + Acetaldehyde -> Acetate + 2 H+ + NADPH | cytoplasm | 1.2.1.4, 1.2.1.-, 1.2.1.5 | fig|85698.283.peg.5661 or fig|85698.283.peg.897 or fig|85698.283.peg.2347 or fig|85698.283.peg.44 | -
RMI: L-rhamnose isomerase | L-Rhamnose <-> L-Rhamnulose | cytoplasm | 5.3.1.14 | - | -
RMK: Rhamnulokinase | ATP + L-Rhamnulose -> H+ + ADP + L-Rhamnulose 1-phosphate | cytoplasm | 2.7.1.5 | - | -
RMPA: Rhamnulose-1-phosphate aldolase | L-Rhamnulose 1-phosphate <-> Dihydroxyacetone phosphate + L-Lactaldehyde | cytoplasm | 4.1.2.19 | fig|85698.283.peg.3573 | -
TGBPA: Tagatose-bisphosphate aldolase | D-Tagatose 1,6-biphosphate <-> Dihydroxyacetone phosphate + Glyceraldehyde 3-phosphate | cytoplasm | 4.1.2.40 | fig|85698.283.peg.1317 | -
G3PD2: Glycerol-3-phosphate dehydrogenase (NADP) | Glycerol 3-phosphate + NADP+ <-> Dihydroxyacetone phosphate + H+ + NADPH | cytoplasm | 1.1.1.94 | fig|85698.283.peg.391 | -
ALKP: Alkaline phosphatase | Dihydroxyacetone phosphate + H2O -> Phosphate + Dihydroxyacetone | cytoplasm | 3.1.3.2, 3.1.3.1 | fig|85698.283.peg.3866 | -
DHAPT: Dihydroxyacetone phosphotransferase | Phosphoenolpyruvate + Dihydroxyacetone -> Dihydroxyacetone phosphate + Pyruvate | cytoplasm | 2.7.1.121 | fig|85698.283.peg.1633 | -
FCLPA: L-fuculose 1-phosphate aldolase | L-Fuculose 1-phosphate <-> Dihydroxyacetone phosphate + L-Lactaldehyde | cytoplasm | 4.1.2.17 | fig|85698.283.peg.424 | -
LCARS: Lacaldehyde reductase (S-propane-1,2-diol forming) | H+ + L-Lactaldehyde + NADH <-> NAD+ + (S)-Propane-1,2-diol | cytoplasm | 1.1.1.77 | fig|85698.283.peg.44 | -
LCADi: Lactaldehyde dehydrogenase | NAD+ + L-Lactaldehyde + H2O -> 2 H+ + L-Lactate + NADH | cytoplasm | 1.2.1.22 | fig|85698.283.peg.4045 or fig|85698.283.peg.5706 or fig|85698.283.peg.5706 or fig|85698.283.peg.5706 or fig|85698.283.peg.4413 or fig|85698.283.peg.1619 or fig|85698.283.peg.598 or fig|85698.283.peg.43 | -
LKDRA: 2-keto-3-deoxy-L-rhamnonate aldolase | 2-dehydro-3-deoxy-L-rhamnonate <-> L-Lactaldehyde + Pyruvate | cytoplasm | - | fig|85698.283.peg.3378 | -
LCARSyi: Lacaldehyde reductase (S-propane-1,2-diol forming) | H+ + L-Lactaldehyde + NADPH -> NADP+ + (S)-Propane-1,2-diol | cytoplasm | - | fig|85698.283.peg.1365 or fig|85698.283.peg.2310 | -
DDPGALA: 2-dehydro-3-deoxy-6-phosphogalactonate aldolase | 2-Dehydro-3-deoxy-D-galactonate 6-phosphate <-> Glyceraldehyde 3-phosphate + Pyruvate | cytoplasm | 4.1.2.21, 4.1.2.55 | fig|85698.283.peg.584 | -
GAPP: Glyceraldehyde-3-phosphate phosphatase | Glyceraldehyde 3-phosphate + H2O -> D-Glyceraldehyde + Phosphate | cytoplasm | - | fig|85698.283.peg.2799 | -
ALCD19: Alcohol dehydrogenase (glycerol) | D-Glyceraldehyde + H+ + NADH <-> NAD+ + Glycerol | cytoplasm | 1.1.1.72, 1.1.1.21 | fig|85698.283.peg.1365 | -
GLYK: Glycerol kinase | ATP + Glycerol -> H+ + Glycerol 3-phosphate + ADP | cytoplasm | 2.7.1.30 | fig|85698.283.peg.5525 or fig|85698.283.peg.3274 | -
G3PT: Glycerol-3-phosphatase | Glycerol 3-phosphate + H2O -> Phosphate + Glycerol | cytoplasm | 3.1.3.2, 3.1.3.21 | fig|85698.283.peg.3866 | -
GLYCDx: Glycerol dehydrogenase | NAD+ + Glycerol -> H+ + Dihydroxyacetone + NADH | cytoplasm | 1.1.1.6 | fig|85698.283.peg.3752 | -
MCITL2: Methylisocitrate lyase | Methylisocitrate <-> Succinate + Pyruvate | cytoplasm | 4.1.3.30 | fig|85698.283.peg.819 or fig|85698.283.peg.819 | -
2DDARAA: 2-dehydro-3-deoxy-D-arabinonate Aldolase | 2-dehydro-3-deoxy-D-arabinonate <-> Pyruvate + Glycolaldehyde | cytoplasm | - | fig|85698.283.peg.3949 | -
PPCSCT: Propanoyl-CoA: succinate CoA-transferase | Propanoyl-CoA + Succinate -> Propionate (n-C3:0) + Succinyl-CoA | cytoplasm | 2.8.3.1 | fig|85698.283.peg.1464 | -
ACCOAL: Acetate-CoA ligase (ADP-forming) | ATP + Propionate (n-C3:0) + CoA -> ADP + Phosphate + Propanoyl-CoA | cytoplasm | 6.2.1.13 | fig|85698.283.peg.4551 or fig|85698.283.peg.4555 | -
PTA2: Phosphate acetyltransferase | Phosphate + Propanoyl-CoA -> Propanoyl phosphate + CoA | cytoplasm | 2.3.1.8, 2.3.1.222 | fig|85698.283.peg.2666 or fig|85698.283.peg.1274 | -
PPAKr: Propionate kinase | Propanoyl phosphate + ADP <-> ATP + Propionate (n-C3:0) | cytoplasm | 2.7.2.15 | fig|85698.283.peg.1273 | -
PCNO: Propanoyl-CoA:NADP+ 2-oxidoreductase | Propanoyl-CoA + NADP+ <-> H+ + NADPH + Propenoyl-CoA | cytoplasm | 1.3.1.-, 1.3.1.84 | fig|85698.283.peg.1365 | -
MCITS: 2-methylcitrate synthase | Propanoyl-CoA + H2O + Oxaloacetate -> H+ + 2-Methylcitrate + CoA | cytoplasm | 2.3.3.5 | fig|85698.283.peg.820 | -
MCITD: 2-methylcitrate dehydratase | 2-Methylcitrate -> Cis-2-Methylaconitate + H2O | cytoplasm | 4.2.1.79 | fig|85698.283.peg.821 | -
MICITDr: 2-methylisocitrate dehydratase | Cis-2-Methylaconitate + H2O <-> Methylisocitrate | cytoplasm | 4.2.1.99 | fig|85698.283.peg.821 or fig|85698.283.peg.646 or fig|85698.283.peg.646 | -
MNNH: D-mannonate hydrolyase | D-Mannonate -> 2-Dehydro-3-deoxy-D-gluconate + H2O | cytoplasm | 4.2.1.8 | fig|85698.283.peg.5558 | -
DDGLK: 2-dehydro-3-deoxygluconokinase | 2-Dehydro-3-deoxy-D-gluconate + ATP -> H+ + ADP + 2-Dehydro-3-deoxy-D-gluconate 6-phosphate | cytoplasm | 2.7.1.45, 2.7.1.178 | fig|85698.283.peg.5079 | -
ALTRH: Altronate hydrolase | D-Altronate -> 2-Dehydro-3-deoxy-D-gluconate + H2O | cytoplasm | 4.2.1.7 | fig|85698.283.peg.2529 | -
PMANM: Phosphomannomutase | D-Mannose 1-phosphate <-> D-Mannose 6-phosphate | cytoplasm | 5.4.2.8 | fig|85698.283.peg.3813 or fig|85698.283.peg.824 | -
MAN6PI: Mannose-6-phosphate isomerase | D-Mannose 6-phosphate <-> D-Fructose 6-phosphate | cytoplasm | 5.3.1.8 | fig|85698.283.peg.2698 or fig|85698.283.peg.3818 | -
SBTPD: Sorbitol-6-phosphate dehydrogenase | NAD+ + D-Sorbitol 6-phosphate <-> H+ + D-Fructose 6-phosphate + NADH | cytoplasm | 1.1.1.140 | fig|85698.283.peg.3755 | -
F6PP: D-fructose 6-phosphate phosphatase | H2O + D-Fructose 6-phosphate -> D-Fructose + Phosphate | cytoplasm | - | fig|85698.283.peg.2799 | -
XYLI2: Xylose isomerase | D-Glucose <-> D-Fructose | cytoplasm | 5.3.1.5 | - | -
HEX7: Hexokinase (D-fructose:ATP) | D-Fructose + ATP -> H+ + ADP + D-Fructose 6-phosphate | cytoplasm | 2.7.1.1, 2.7.1.4 | - | -
ALLULPE: Allulose 6-phosphate epimerase | Allulose 6-phosphate <-> D-Fructose 6-phosphate | cytoplasm | 5.1.3.- | fig|85698.283.peg.5698 | -
MN6PP: Mannose 6-phosphate phosphatase | H2O + D-Mannose 6-phosphate -> Phosphate + D-Mannose | cytoplasm | - | fig|85698.283.peg.2799 | -
UDPG4E: UDPglucose 4-epimerase | UDPglucose <-> UDPgalactose | cytoplasm | 5.1.3.2 | fig|85698.283.peg.3811 or fig|85698.283.peg.836 or fig|85698.283.peg.599 | -
DHPPD: 2,3-dihydroxyphenylpropionate dehydrogenase | NAD+ + Cis-3-(3-carboxyethyl)-3,5-cyclohexadiene-1,2-diol -> H+ + 3-(2,3-Dihydroxyphenyl)propanoate + NADH | cytoplasm | 1.3.1.87 | fig|85698.283.peg.500 | -
DHCIND: 2,3-dihydroxycinnamate dehydrogenase | NAD+ + Cis-3-(3-carboxyethenyl)-3,5-cyclohexadiene-1,2-diol -> H+ + 2,3-dihydroxicinnamic acid + NADH | cytoplasm | 1.3.1.87 | fig|85698.283.peg.500 | -
GLTPD: Galactitol-1-phosphate dehydrogenase | NAD+ + Galactitol 1-phosphate <-> H+ + D-Tagatose 6-phosphate + NADH | cytoplasm | 1.1.1.251 | fig|85698.283.peg.5562 | -
PGLYCP: Phosphoglycolate phosphatase | 2-Phosphoglycolate + H2O -> Glycolate + Phosphate | cytoplasm | 3.1.3.18 | fig|85698.283.peg.5699 | -
GLYCTO4: Glycolate oxidase | Glycolate + 2-Demethylmenaquinone 8 -> Glyoxylate + 2-Demethylmenaquinol 8 | cytoplasm | - | fig|85698.283.peg.4277 and fig|85698.283.peg.4279 and fig|85698.283.peg.4278 | -
GLYCTO2: Glycolate oxidase | Glycolate + Ubiquinone-8 -> Glyoxylate + Ubiquinol-8 | cytoplasm | - | fig|85698.283.peg.4277 and fig|85698.283.peg.4279 and fig|85698.283.peg.4278 | -
DKGLCNR2y: 2,5-diketo-D-gluconate reductase (NADPH) | H+ + 2,5-diketo-D-gluconate + NADPH -> NADP+ + 5-Dehydro-D-gluconate | cytoplasm | 1.1.1.215 | fig|85698.283.peg.2994 | -
IDOND: L-idonate 5-dehydrogenase | H+ + 5-Dehydro-D-gluconate + NADH <-> L-Idonate + NAD+ | cytoplasm | 1.1.1.264, 1.1.1.366 | fig|85698.283.peg.5562 | -
IDOND2: L-indonate 5-dehydrogenase (NADP) | H+ + 5-Dehydro-D-gluconate + NADPH -> L-Idonate + NADP+ | cytoplasm | 1.1.1.264 | fig|85698.283.peg.5562 | -
5DGLCNR: 5-dehydro-D-gluconate reductase | H+ + 5-Dehydro-D-gluconate + NADPH -> D-Gluconate + NADP+ | cytoplasm | 1.1.1.69 | fig|85698.283.peg.6020 | -
GNK: Gluconokinase | ATP + D-Gluconate -> H+ + ADP + 6-Phospho-D-gluconate | cytoplasm | 2.7.1.12 | - | -
GNP: Phosphogluconate phosphatase | 6-Phospho-D-gluconate + H2O -> Phosphate + D-Gluconate | cytoplasm | - | fig|85698.283.peg.1089 | -
5DKGR: 5-keto-D-gluconate 5-reductase | NAD+ + D-Gluconate <-> H+ + 5-Dehydro-D-gluconate + NADH | cytoplasm | - | fig|85698.283.peg.6020 or fig|85698.283.peg.4769 | -
ADNUC: Adenosine hydrolase | Adenosine + H2O -> D-Ribose + Adenine | cytoplasm | 3.2.2.8, 3.2.2.7, 3.2.2.1 | fig|85698.283.peg.499 | -
PGMT: Phosphoglucomutase | D-Glucose 1-phosphate <-> D-Glucose 6-phosphate | cytoplasm | 5.4.2.2, 5.4.2.8, 5.4.2.5 | fig|85698.283.peg.3813 or fig|85698.283.peg.824 | -
FRUK: Fructose-1-phosphate kinase | D-Fructose 1-phosphate + ATP -> H+ + ADP + D-Fructose 1,6-bisphosphate | cytoplasm | 2.7.1.56 | - | -
TRE6PP: Trehalose-phosphatase | H2O + Alpha,alpha'-Trehalose 6-phosphate -> Phosphate + Trehalose | cytoplasm | 3.1.3.12 | fig|85698.283.peg.1273 | -
DKGLCNR1: 2,5-diketo-D-gluconate reductase | H+ + 2,5-diketo-D-gluconate + NADPH -> 2-Dehydro-L-gulonate + NADP+ | cytoplasm | - | fig|85698.283.peg.1019 or fig|85698.283.peg.2713 | -
2DGULRx: 2-dehydro-L-gulonate reductase (NADH) | H+ + 2-Dehydro-L-gulonate + NADH -> L-Idonate + NAD+ | cytoplasm | - | fig|85698.283.peg.2994 | -
2DGULRy: 2-dehydro-L-gulonate reductase (NADPH) | H+ + 2-Dehydro-L-gulonate + NADPH -> L-Idonate + NADP+ | cytoplasm | - | fig|85698.283.peg.2994 | -
2DGULRGx: 2-Dehydro-L-gulonate reductase to gluconate (NADH) | H+ + 2-Dehydro-L-gulonate + NADH -> NAD+ + D-Gluconate | cytoplasm | - | fig|85698.283.peg.2994 | -
2DGULRGy: 2-Dehydro-L-gulonate reductase to gluconate (NADPH) | H+ + 2-Dehydro-L-gulonate + NADPH -> D-Gluconate + NADP+ | cytoplasm | - | fig|85698.283.peg.2994 | -
ARAI: L-arabinose isomerase | L-Arabinose <-> L-Ribulose | cytoplasm | 5.3.1.4, 5.3.1.5 | - | -
RBK_L1: L-ribulokinase (L-ribulose) | ATP + L-Ribulose -> H+ + ADP + L-Ribulose 5-phosphate | cytoplasm | 2.7.1.16 | - | -
RBP4E: L-ribulose-phosphate 4-epimerase | L-Ribulose 5-phosphate <-> D-Xylulose 5-phosphate | cytoplasm | 5.1.3.4 | fig|85698.283.peg.1813 | -
ASCBPL: L-ascorbate 6-phosphate lactonase | L-ascorbate-6-phosphate + H2O -> 3-keto-L-gulonate-6-phosphate + H+ | cytoplasm | 3.1.1.- | - | -
KG6PDC: 3-keto-L-gulonate 6-phosphate decarboxylase | 3-keto-L-gulonate-6-phosphate + H+ -> L-Xylulose 5-phosphate + CO2 | cytoplasm | 4.1.1.85 | - | -
X5PL3E: L-xylulose 5-phosphate 3-epimerase | L-Xylulose 5-phosphate -> L-Ribulose 5-phosphate | cytoplasm | 5.-.-.-, 5.1.3.22 | - | -
HKNDDH: 2-hydroxy-6-ketonona-2,4-dienedioic acid hydrolase | H2O + 2-Hydroxy-6-oxonona-2,4-diene-1,9-dioate -> H+ + Succinate + 2-Oxopent-4-enoate | cytoplasm | 3.7.1.14 | fig|85698.283.peg.476 | -
OP4ENH: 2-oxopent-4-enoate hydratase | H2O + 2-Oxopent-4-enoate -> 4-Hydroxy-2-oxopentanoate | cytoplasm | 4.2.1.80 | fig|85698.283.peg.3377 | -
MANPGH: 2-O-alpha-mannosyl-6-phosphate-D-glycerate hydrolase | 2(alpha-D-Mannosyl-6-phosphate)-D-glycerate + H2O -> (R)-Glycerate + D-Mannose 6-phosphate | cytoplasm | 3.2.1.170 | fig|85698.283.peg.877 | -
TRSARr: Tartronate semialdehyde reductase | H+ + 2-Hydroxy-3-oxopropanoate + NADH <-> NAD+ + (R)-Glycerate | cytoplasm | 1.1.1.60 | fig|85698.283.peg.5265 | -
AMANAPEr: N-acetylmannosamine 6-phosphate epimerase | N-Acetyl-D-mannosamine 6-phosphate <-> N-Acetyl-D-glucosamine 6-phosphate | cytoplasm | 5.1.3.9 | fig|85698.283.peg.5642 | -
AGDC: N-acetylglucosamine-6-phosphate deacetylase | N-Acetyl-D-glucosamine 6-phosphate + H2O -> Acetate + D-Glucosamine 6-phosphate | cytoplasm | 3.5.1.25 | - | -
G6PDA: Glucosamine-6-phosphate deaminase | H2O + D-Glucosamine 6-phosphate -> Ammonium + D-Fructose 6-phosphate | cytoplasm | 3.5.99.6 | - | -
TAUDO: Taurine dioxygenase | 2-Oxoglutarate + O2 + Taurine -> H+ + Sulfite + Aminoacetaldehyde + Succinate + CO2 | cytoplasm | 1.14.11.17 | fig|85698.283.peg.9 | -
MLTG1: Maltodextrin glucosidase (maltotriose) | H2O + Maltotriose -> Maltose + D-Glucose | cytoplasm | 3.2.1.20 | fig|85698.283.peg.5206 | -
GLCATr: D-glucose O-acetyltransferase | Acetyl-CoA + D-Glucose <-> 6-Acetyl-D-glucose + CoA | cytoplasm | 2.3.1.79 | fig|85698.283.peg.2119 | -
AMALT4: Amylomaltase (maltohexaose) | Maltose + Maltohexaose -> D-Glucose + Maltoheptaose | cytoplasm | 2.4.1.25 | fig|85698.283.peg.3709 | -
MLTG5: Maltodextrin glucosidase (maltoheptaose) | H2O + Maltoheptaose -> D-Glucose + Maltohexaose | cytoplasm | 3.2.1.20 | fig|85698.283.peg.5206 | -
MLTG4: Maltodextrin glucosidase (maltohexaose) | Maltohexaose + H2O -> D-Glucose + Maltopentaose | cytoplasm | 3.2.1.20 | fig|85698.283.peg.5206 | -
MLTG3: Maltodextrin glucosidase (maltopentaose) | Maltopentaose + H2O -> D-Glucose + Maltotetraose | cytoplasm | 3.2.1.20, 3.2.1.74 | fig|85698.283.peg.5206 | -
AMALT2: Amylomaltase (maltotetraose) | Maltose + Maltotetraose -> D-Glucose + Maltopentaose | cytoplasm | 2.4.1.25 | fig|85698.283.peg.3709 | -
AMALT3: Amylomaltase (maltopentaose) | Maltose + Maltopentaose -> D-Glucose + Maltohexaose | cytoplasm | 2.4.1.25 | fig|85698.283.peg.3709 | -
MALTATr: Maltose O-acetyltransferase | Acetyl-CoA + Maltose <-> Acetyl-maltose + CoA | cytoplasm | 2.3.1.79 | fig|85698.283.peg.2119 | -
AMALT1: Amylomaltase (maltotriose) | Maltose + Maltotriose -> D-Glucose + Maltotetraose | cytoplasm | 2.4.1.25 | fig|85698.283.peg.3709 | -
ACNML: N-Acetylneuraminate lyase | N-Acetylneuraminate -> N-Acetyl-D-mannosamine + Pyruvate | cytoplasm | 4.1.3.3 | fig|85698.283.peg.3949 | -
MALDDH: Malate decarboxylating oxidoreductase (decarboxylating) | NAD+ + D-Malate -> Pyruvate + NADH + CO2 | cytoplasm | 1.1.1.83 | fig|85698.283.peg.1480 | -
UDPGALPpp: UDPgalactose pyrophosphohydrolase | H2O + UDPgalactose -> Alpha-D-Galactose 1-phosphate + 2 H+ + UMP | periplasm | 3.6.1.45 | fig|85698.283.peg.5778 | -
UACGAMPpp: UDP-N-acetyl-D-glucosamine pyrophosphohydrolase (periplasm) | H2O + UDP-N-acetyl-D-glucosamine -> 2 H+ + N-Acetyl-D-glucosamine 1-phosphate + UMP | periplasm | 3.6.1.45 | fig|85698.283.peg.5778 | -
UACGALPpp: UDP-N-acetyl-D-galactosamine pyrophosphohydrolase (periplasm) | H2O + UDP-N-acetyl-D-galactosamine -> 2 H+ + N-Acetyl-D-galactosamine 1-phosphate + UMP | periplasm | 3.6.1.45 | fig|85698.283.peg.5778 | -
UGLCURPpp: UDP-D-glucuronate pyrophosphohydrolase (periplasm) | H2O + UDP-D-glucuronate -> 2 H+ + D-Glucuronate 1-phosphate + UMP | periplasm | - | fig|85698.283.peg.5778 | -
R1PK: Ribose 1-phosphokinase | Alpha-D-Ribose 1-phosphate + ATP -> H+ + D-Ribose 1,5-bisphosphate + ADP | cytoplasm | - | - | -
3KGK: 3-keto-L-gulonate kinase | ATP + 3-Dehydro-L-gulonate -> 3-keto-L-gulonate-6-phosphate + H+ + ADP | cytoplasm | 2.7.1.53 | fig|85698.283.peg.5525 | -
ALLK: Allose kinase | D-Allose + ATP -> H+ + ADP + D-Allose 6-phosphate | cytoplasm | 2.7.1.55 | fig|85698.283.peg.5188 | -
ALLPI: Allose 6-phosphate isomerase | D-Allose 6-phosphate <-> Allulose 6-phosphate | cytoplasm | 5.3.1.6 | fig|85698.283.peg.4179 | -
GALCTD: Galactarate dehydratase | D-Galactarate -> 5-Dehydro-4-deoxy-D-glucarate + H2O | cytoplasm | 4.2.1.42 | fig|85698.283.peg.2529 | -
GLCRAL: 5-dehydro-4-deoxyglucarate aldolase | 5-Dehydro-4-deoxy-D-glucarate -> 2-Hydroxy-3-oxopropanoate + Pyruvate | cytoplasm | 4.1.2.20 | fig|85698.283.peg.3360 | -
HPYRI: Hydroxypyruvate isomerase | Hydroxypyruvate <-> 2-Hydroxy-3-oxopropanoate | cytoplasm | 5.3.1.22 | fig|85698.283.peg.433 or fig|85698.283.peg.433 | -
MMCD: Methylmalonyl-CoA decarboxylase | H+ + (S)-Methylmalonyl-CoA -> Propanoyl-CoA + CO2 | cytoplasm | 4.1.1.9, 4.1.1.41 | fig|85698.283.peg.4102 | -
DKGLCNR2x: 2,5-diketo-D-gluconate reductase (NADH) | H+ + 2,5-diketo-D-gluconate + NADH -> NAD+ + 5-Dehydro-D-gluconate | cytoplasm | - | fig|85698.283.peg.2994 | -
G2PPpp: Glycerol 2-phosphate phosphatase (periplasmic) | H2O + Glycerol 2-phosphate -> Glycerol + Phosphate | periplasm | 3.1.3.19 | fig|85698.283.peg.4366 | -
UDPGPpp: UDPglucose pyrophosphohydrolase | H2O + UDPglucose -> 2 H+ + D-Glucose 1-phosphate + UMP | periplasm | 3.6.1.8, 3.6.1.45, 3.6.1.9 | fig|85698.283.peg.2016 | -
ALDD3y: Aldehyde dehydrogenase (propanal, NADP) | NADP+ + H2O + Propanal -> 2 H+ + Propionate (n-C3:0) + NADPH | cytoplasm | - | fig|85698.283.peg.897 or fig|85698.283.peg.5706 or fig|85698.283.peg.5706 or fig|85698.283.peg.5706 or fig|85698.283.peg.4413 or fig|85698.283.peg.1619 or fig|85698.283.peg.1871 or fig|85698.283.peg.598 or fig|85698.283.peg.43 | -
GALCTND: Galactonate dehydratase | D-Galactonate -> H2O + 2-Dehydro-3-deoxy-D-galactonate | cytoplasm | 4.2.1.140, 4.2.1.6 | fig|85698.283.peg.583 | -
DDGALK: 2-dehydro-3-deoxygalactonokinase | ATP + 2-Dehydro-3-deoxy-D-galactonate -> H+ + ADP + 2-Dehydro-3-deoxy-D-galactonate 6-phosphate | cytoplasm | 2.7.1.58, 2.7.1.178 | fig|85698.283.peg.585 | -
2DOXG6PP: 2 deoxyglucose 6 phosphatase | 2 Deoxy D glucose 6 phosphate + H2O -> Phosphate + 2 Deoxy D glucose | cytoplasm | 3.1.3.68 | fig|85698.283.peg.2799 | -
OBTFL: 2-Oxobutanoate formate lyase | 2-Oxobutanoate + CoA -> Propanoyl-CoA + Formate | cytoplasm | 2.3.1.54 | - | -
FORCT: Formyl-CoA Transferase | Oxalate + Formyl-CoA(4-) <-> Oxalyl-CoA + Formate | cytoplasm | 2.8.3.16 | fig|85698.283.peg.5639 | -
OXCDC: Oxalyl-CoA decarboxylase | H+ + Oxalyl-CoA -> Formyl-CoA(4-) + CO2 | cytoplasm | 4.1.1.8 | fig|85698.283.peg.5222 | -
BGLA1: 6-phospho-beta-glucosidase | 6-Phospho-beta-D-glucosyl-(1,4)-D-glucose + H2O -> D-Glucose + D-Glucose 6-phosphate | cytoplasm | - | - | -
DTARTD: D(-)-tartrate dehydratase | D-tartrate -> H2O + Oxaloacetate | cytoplasm | 4.2.1.81 | fig|85698.283.peg.5148 | -
GALCTLO: L-galactonate oxidoreductase | NAD+ + L-Galactonate -> H+ + D-Tagaturonate + NADH | cytoplasm | 1.1.1. | fig|85698.283.peg.1365 or fig|85698.283.peg.5562 or fig|85698.283.peg.2310 | -
XYLK2: L-xylulokinase | ATP + L-Xylulose -> H+ + L-Xylulose 5-phosphate + ADP | cytoplasm | 2.7.1.53 | fig|85698.283.peg.5525 | -
CDGUNPD: 3,5-cyclic-nucleotide phosphodiesterase | Cyclic diguanosine monophosphate + H2O -> H+ + 5-Phosphoguanylyl(3->5)guanosine | cytoplasm | - | fig|85698.283.peg.687 or fig|85698.283.peg.1794 or fig|85698.283.peg.1075 or fig|85698.283.peg.5488 | -
ALDD19xr: Aldehyde dehydrogenase (phenylacetaldehyde, NAD) | NAD+ + Phenylacetaldehyde + H2O <-> 2 H+ + Phenylacetic acid + NADH | cytoplasm | 1.2.1.5, 1.2.1.39 | fig|85698.283.peg.1489 | -
PACCOAL: Phenylacetate-CoA ligase | Phenylacetic acid + ATP + CoA -> Phenylacetyl-CoA + Diphosphate + AMP | cytoplasm | 6.2.1.30 | fig|85698.283.peg.4410 | -
PACOAT: Phenylacetyl-CoA thioesterase | Phenylacetyl-CoA + H2O -> H+ + Phenylacetic acid + CoA | cytoplasm | - | fig|85698.283.peg.4411 | -
PACCOAE: Ring 1,2-phenylacetyl-CoA epoxidase (NADPH) | H+ + Phenylacetyl-CoA + O2 + NADPH -> NADP+ + H2O + Ring 1,2-epoxyphenylacetyl-CoA | cytoplasm | - | fig|85698.283.peg.4418 | -
REPHACCOAI: Ring 1,2-epoxyphenylacetyl-CoA isomerase (oxepin-CoA forming) | Ring 1,2-epoxyphenylacetyl-CoA <-> 2-oxepin-2(3H)-ylideneacetyl-CoA | cytoplasm | - | fig|85698.283.peg.4412 | -
OXCOAHDH: Oxepin-CoA hydrolase/ 3-oxo-5,6-dehydrosuberyl-CoA semialdehyde dehydrogenase (NADP+) | NADP+ + 2 H2O + 2-oxepin-2(3H)-ylideneacetyl-CoA -> 2 H+ + 3-oxo-5,6-dehydrosuberyl-CoA + NADPH | cytoplasm | - | fig|85698.283.peg.3807 | -
OXDHCOAT: 3-oxo-5,6-dehydrosuberyl-CoA thiolase | 3-oxo-5,6-dehydrosuberyl-CoA + CoA -> Acetyl-CoA + 2,3-dehydroadipyl-CoA | cytoplasm | 2.3.1.223 | fig|85698.283.peg.4412 and fig|85698.283.peg.3341 | -
DHACOAH: 2,3-dehydroadipyl-CoA hydratase | H2O + 2,3-dehydroadipyl-CoA <-> (3S)-3-Hydroxyadipyl-CoA | cytoplasm | 4.2.1.17 | fig|85698.283.peg.5644 or fig|85698.283.peg.5643 or fig|85698.283.peg.5484 or fig|85698.283.peg.5149 or fig|85698.283.peg.5133 or fig|85698.283.peg.1801 or fig|85698.283.peg.2375 or fig|85698.283.peg.2875 or fig|85698.283.peg.3230 or fig|85698.283.peg.3835 or fig|85698.283.peg.3852 or fig|85698.283.peg.1368 | -
HADPCOADH3: 3-hydroxyadipyl-CoA dehydrogenase (NAD+) | NAD+ + (3S)-3-Hydroxyadipyl-CoA <-> H+ + 3-Oxoadipyl-CoA + NADH | cytoplasm | 1.1.1.35, 1.1.1.157 | fig|85698.283.peg.3754 or fig|85698.283.peg.484 or fig|85698.283.peg.5638 or fig|85698.283.peg.1788 or fig|85698.283.peg.3837 or fig|85698.283.peg.4148 | -
ACACCT: Acetyl-CoA:acetoacetyl-CoA transferase | Acetyl-CoA + Acetoacetate -> Acetate + Acetoacetyl-CoA | cytoplasm | 2.8.3.9, 2.8.3.8 | fig|85698.283.peg.4541 and fig|85698.283.peg.4540 | -
BUTCT: Acetyl-CoA:butyrate-CoA transferase | Acetyl-CoA + Butyrate (n-C4:0) -> Acetate + Butanoyl-CoA | cytoplasm | 2.8.3.8 | fig|85698.283.peg.4541 and fig|85698.283.peg.4540 | -
HXCT: Acetyl-CoA:hexanoate-CoA transferase | Acetyl-CoA + Hexanoate (n-C6:0) -> Acetate + Hexanoyl-CoA (n-C6:0CoA) | cytoplasm | 2.8.3.8 | fig|85698.283.peg.4541 and fig|85698.283.peg.4540 | -
DXYLTD: D-xylonate dehydratase | D-Xylonate <-> H2O + 2-dehydro-3-deoxy-D-arabinonate | cytoplasm | - | fig|85698.283.peg.5257 | -
METGLCUR: 1-O-Methyl-Beta-D-glucuronidase | 1-O-methyl-Beta-D-glucuronate + H2O -> D-Glucuronate + Methanol | cytoplasm | - | - | -
GUI1: Glucuronate isomerase (D-glucuronate) | D-Glucuronate <-> D-Fructuronate | cytoplasm | 5.3.1.12 | - | -
MANAO: Mannonate oxidoreductase | NAD+ + D-Mannonate <-> H+ + D-Fructuronate + NADH | cytoplasm | 1.1.1.57 | fig|85698.283.peg.5557 or fig|85698.283.peg.887 | -
INOSTO: Myo-Inositol:oxygen oxidoreductase | O2 + Myo-Inositol <-> H+ + D-Glucuronate + H2O | cytoplasm | 1.13.99.1 | - | -
G2PP: Glycerol-2-phosphate phosphatase | Glycerol 2-phosphate + H2O -> Phosphate + Glycerol | cytoplasm | 3.1.3.19 | fig|85698.283.peg.3908 | -
CHOLID: 7-?-hydroxysteroid dehydrogenase | NAD+ + Cholate c -> H+ + 3?,12?-dihydroxy-7-oxo-5?-cholan-24-oate + NADH | cytoplasm | - | fig|85698.283.peg.500 | -
PHDA: Phenylhydantoinase | Phenylhydantoin + H2O -> Phenylureidoacetic acid | cytoplasm | - | fig|85698.283.peg.653 | -
HPACOAT: Hydroxyphenylacetyl-CoA thioesterase | 3,4-dihydroxyphenylacetyl-CoA + H2O -> H+ + 3-4-Dihydroxyphenylacetate + CoA | cytoplasm | - | fig|85698.283.peg.4411 | -
DC6PDA: Chito-oligosaccharide mono-deacetylase | Diacetylchitobiose-6-phosphate + H2O -> Acetate + N-monoacetylchitobiose 6'-phosphate | cytoplasm | - | fig|85698.283.peg.803 or fig|85698.283.peg.239 | -
CURR: NADPH-dependent curcumin reductase | H+ + Curcumin + NADPH -> NADP+ + Dihydrocurcumin | cytoplasm | - | fig|85698.283.peg.2106 | -
DHCURR: NADPH-dependent dihydrocurcumin reductase | H+ + NADPH + Dihydrocurcumin -> NADP+ + Tetrahydrocurcumin | cytoplasm | - | fig|85698.283.peg.2106 | -
E4PP: Erythrose-4-phosphate phosphatase | D-Erythrose 4-phosphate + H2O -> Phosphate + D-erythrose | cytoplasm | - | fig|85698.283.peg.2799 | -
RU5PP: Ribulose-5-Phosphate Phosphatase | D-Ribulose 5-phosphate + H2O -> D-Ribulose + Phosphate | cytoplasm | - | fig|85698.283.peg.2799 | -
3SLAR: 3-sulfolactaldehyde reductase | Sulpholactaldehyde + H+ + NADH -> NAD+ + 2,3-Dihydroxypropane-1-sulfonate | cytoplasm | - | fig|85698.283.peg.2053 | -
RHMND: L-rhamnonate dehydratase | L-rhamnonate <-> 2-dehydro-3-deoxy-L-rhamnonate + H2O | cytoplasm | - | fig|85698.283.peg.4048 | -
F1PP: D-fructose 1-phosphate phosphatase | D-Fructose 1-phosphate + H2O -> D-Fructose + Phosphate | cytoplasm | - | fig|85698.283.peg.2799 | -
3HPADHi: 3-Hydroxypropanal Dehydrogenase | NAD+ + 3-Hydroxypropanal + H2O -> 2 H+ + NADH + 3-Hydroxypropanoate | cytoplasm | - | fig|85698.283.peg.1619 | -
MBCOAi: 3-Methylbutanoyl-CoA:(acceptor) 2,3-oxidoreductase | FAD + Isovaleryl-CoA -> FADH2 + 3-Methylbut-2-enoyl-CoA | cytoplasm | 1.3.8.4, 1.3.8.7, 1.3.99.10 | fig|85698.283.peg.5960 | -
HKNTDH: 2-hydroxy-6-ketononotrienedioate hydrolase | H2O + 2-hydroxy-6-ketononatrienedioate -> H+ + Fumarate + 2-Oxopent-4-enoate | cytoplasm | 3.7.1.14 | - | -
2HESR: 2-hydroxyethyldisulfide reductase | 2 Reduced glutathione + 2-hydroxyethyldisulfide -> 2 Mercaptoethanol + Oxidized glutathione | cytoplasm | - | fig|85698.283.peg.2074 | -
ARMEPNS: ?-D-ribose 1-methylphosphonate 5-triphosphate synthase | Methylphosphonic acid + ATP -> ?-D-ribose-1-methylphosphonate-5-triphosphate + Adenine | cytoplasm | - | fig|85698.283.peg.1309 | -
RPNTPH: RPnTP hydrolase | ?-D-ribose-1-methylphosphonate-5-triphosphate + H2O -> H+ + ?-D-ribose-1-methylphosphonate 5-phosphate + Diphosphate | cytoplasm | - | fig|85698.283.peg.1313 | -
CPL: Carbon-phosphorous lyase | ?-D-ribose-1-methylphosphonate 5-phosphate -> 5-phospho-?-D-ribose 1,2-cyclic phosphate + Methane | cytoplasm | - | fig|85698.283.peg.1310 | -
HPYRP: 3-phosphohydroxypyruvate phosphatase | H2O + 3-Phosphohydroxypyruvate -> Phosphate + Hydroxypyruvate | cytoplasm | - | fig|85698.283.peg.4424 | -
HPYRRy: Hydroxypyruvate reductase (NADPH) | H+ + Hydroxypyruvate + NADPH -> NADP+ + (R)-Glycerate | cytoplasm | 1.1.1.79, 1.1.1.81 | fig|85698.283.peg.5693 or fig|85698.283.peg.5605 or fig|85698.283.peg.5588 or fig|85698.283.peg.5268 or fig|85698.283.peg.1741 or fig|85698.283.peg.2355 or fig|85698.283.peg.2994 or fig|85698.283.peg.3367 or fig|85698.283.peg.3426 | -
HPYRRx: Hydroxypyruvate reductase (NADH) | H+ + Hydroxypyruvate + NADH -> NAD+ + (R)-Glycerate | cytoplasm | 1.1.1.26, 1.1.1.29, 1.1.1.81 | fig|85698.283.peg.5693 or fig|85698.283.peg.5605 or fig|85698.283.peg.5588 or fig|85698.283.peg.5268 or fig|85698.283.peg.1741 or fig|85698.283.peg.2355 or fig|85698.283.peg.2994 or fig|85698.283.peg.3367 or fig|85698.283.peg.3426 | -
2HPTCOAT: 2-hydroxycyclohepta-1,4,6-triene-1-carboxyl-CoA thioesterase | 2-hydroxycyclohepta-1,4,6-triene-1-carboxyl-CoA + H2O -> 2-hydroxycyclohepta-1,4,6-triene-1-carboxylate + CoA | cytoplasm | - | fig|85698.283.peg.4522 | -
3HCINNMH: 3-hydroxycinnamate hydroxylase | H+ + O2 + 3-hydroxycinnamic acid + NADH -> 2,3-dihydroxicinnamic acid + NAD+ + H2O | cytoplasm | 1.14.13.127 | fig|85698.283.peg.5169 | -
3HPPPNH: 3-(3-hydroxy-phenyl)propionate hydroxylase | H+ + O2 + 3-(3-hydroxy-phenyl)propionate + NADH -> 3-(2,3-Dihydroxyphenyl)propanoate + NAD+ + H2O | cytoplasm | 1.14.13.127 | fig|85698.283.peg.5169 | -
GGGABAH: Gamma-glutamyl-gamma-aminobutyric acid hydrolase | Gamma-glutamyl-gamma aminobutyric acid + H2O -> L-Glutamate + 4-Aminobutanoate | cytoplasm | 3.5.1.94 | - | -
GGPTRCS: Gamma glutamyl putrescine synthase | ATP + L-Glutamate + Putrescine -> H+ + ADP + Phosphate + Gamma-glutamyl-putrescine | cytoplasm | 6.3.1.11 | fig|85698.283.peg.42 | -
GGPTRCO: Gamma glutamyl putrescine oxidase | O2 + Gamma-glutamyl-putrescine + H2O -> Ammonium + Hydrogen peroxide + Gamma-glutamyl-gamma-butyraldehyde | cytoplasm | - | fig|85698.283.peg.4040 | -
GGGABADr: Gamma-glutamyl-gamma aminobutyric acid dehydrogenase | NADP+ + H2O + Gamma-glutamyl-gamma-butyraldehyde <-> Gamma-glutamyl-gamma aminobutyric acid + 2 H+ + NADPH | cytoplasm | 1.2.1.- | fig|85698.283.peg.4045 or fig|85698.283.peg.5706 or fig|85698.283.peg.5706 or fig|85698.283.peg.5706 or fig|85698.283.peg.4413 or fig|85698.283.peg.1619 or fig|85698.283.peg.598 or fig|85698.283.peg.43 | -